Organism: Saccharomyces cerevisiae
Category: Metabolite Pathway / Metabolic

Summary
The biosynthesis of cardiolipin (CL) begins in the endoplasmic reticulum. Glycerone phosphate interacts with an NADPH resulting in the release of NADP and glycerol 3-phosphate. Glycerol 3-phosphate reacts with glycerol-3-phosphate O-acyltransferase resulting in the release of 1-acyl-sn-glycerol 3-phosphate (lysophosphatidic acid or LysoPA). The resulting compound reacts with an acyl-CoA via lysophosphatidate acyltransferase, resulting in the release of a phosphatidic acid (PA or 1,2-diacyl-sn-glycerol 3-phosphate). Phosphatidic acid is transported to the mitochondrial outer membrane. Once in, it gets transported into the mitochondrial inner membrane. The phosphatidic acid reacts with cytidine triphosphate through a phosphatidate cytidyltransferase resulting in the release of a CDP-diacylglycerol (CDP-DG). The resulting compound reacts with a glycerol 3-phosphate through a CDP-diacylglycerol-glycerol-3-phosphate 3-phosphatidyltransferase resulting in the release of cytidine monophosphate and phosphatidylglycerophosphate (PGP). PGP reacts with phosphatidylglycerophosphatase GEP4 resulting in the release of phosphatidylglycerol (PG). PG reacts with a CDP-DG through a cardiolipin synthase resulting in the release of CL and cytidine monophosphate. Cardiolipin remodelling begins with the removal of an acyl chain to form 1-monolysocardiolipin (1-MLCL) via the lipase Cld1p. This is followed by the enzyme Taz1p transferring an acyl chain from a phospholipid (e.g. phosphatidylcholine) to reform cardiolipin.

Steps
1. Hydrogen Ion + Glycerone phosphate + NADPH => NADP + Glycerol 3-phosphate
2. (2E)-Hexadecenoyl-CoA + Glycerol 3-phosphate => Coenzyme A + 1-palmitoylglycerol 3-phosphate; enzyme: Glycerol-3-phosphate O-acyltransferase (GPT2, SCT1)
3. Palmityl-CoA + 1-palmitoylglycerol 3-phosphate => Coenzyme A + PA(14:0/15:1(9Z)); enzyme: oleoyl-CoA: lysophosphatidate acyltransferase (LOA1, ALE1, TGL4, SLC1, TGL5)
4. Transport: PA(14:0/15:1(9Z)) [Mitochondrial Outer Membrane] => PA(14:0/15:1(9Z)) [Inner Membrane]; transporter: Ups1/Mdm35p heterodimer (UPS1, MDM35)
5. Transport: PA(14:0/15:1(9Z)) [Endoplasmic Reticulum] => PA(14:0/15:1(9Z)) [Mitochondrial Outer Membrane]; transporter: ERMES COMPLEX (MMM1, MDM12, MDM10, MDM34)
6. Cytidine triphosphate + PA(14:0/15:1(9Z)) + Hydrogen Ion => CDP-DG(14:0/15:1(9Z)) + Pyrophosphate; enzyme: Phosphatidate cytidylyltransferase (CDS1, TAM41); EC 2.7.7.41
7. CDP-DG(14:0/15:1(9Z)) + Glycerol 3-phosphate => Cytidine monophosphate + PGP(16:0/16:0) + Hydrogen Ion; enzyme: CDP-diacylglycerol--glycerol-3-phosphate 3-phosphatidyltransferase (PGS1); EC 2.7.8.5
8. Water + PGP(16:0/16:0) => PG(16:0/16:0) + Phosphate; enzyme: Phosphatidylglycerophosphatase GEP4, mitochondrial (GEP4); EC 3.1.3.27
9. PG(16:0/16:0) + CDP-DG(18:0/23:1(11Z)) => Cytidine monophosphate + Hydrogen Ion + CL(14:0/15:1(9Z)/18:0/23:1(11Z)); enzyme: Cardiolipin synthase (CMP-forming) (CRD1); EC 2.7.8.41
10. CL(14:0/15:1(9Z)/18:0/23:1(11Z)) => CL(14:0/15:1(9Z)/18:0/23:1(11Z)) (the change is not specified)
11. CL(14:0/15:1(9Z)/18:0/23:1(11Z)) => 1-MLCL(0:0/16:0/16:0/16:0); enzyme: lipase Cldp1 (CENPK1137D_3078)
12. 1-MLCL(0:0/16:0/16:0/16:0) => 2-MLCL(16:0/16:0/16:0/0:0)
13. 2-MLCL(16:0/16:0/16:0/0:0) => 2-MLCL(16:0/16:0/16:0/0:0) (the change is not specified)
14. 2-MLCL(16:0/16:0/16:0/0:0) => CL(14:0/15:1(9Z)/18:0/23:1(11Z)); enzyme: transacylase Taz1p (CENPK1137D_1833)

Proteins
Glycerol-3-phosphate O-acyltransferase 2 (GPT2, P36148); Glycerol-3-phosphate O-acyltransferase 1 (SCT1, P32784); acyl-CoA:lyso-phospholipid acyltransferase (ALE1, Q08548); Probable 1-acyl-sn-glycerol-3-phosphate acyltransferase (SLC1, P33333); Lipase 4 (TGL4, P36165); Lysophosphatidic acid:oleoyl-CoA acyltransferase 1 (LOA1, Q06508); Lipase 5 (TGL5, Q12043); CDP-diacylglycerol--glycerol-3-phosphate 3-phosphatidyltransferase (PGS1, P25578); Phosphatidate cytidylyltransferase, mitochondrial (TAM41, P53230); Phosphatidylglycerophosphatase GEP4, mitochondrial (GEP4, P38812); Protein UPS1, mitochondrial (UPS1, Q05776); Mitochondrial distribution and morphology protein 34 (MDM34, P53083); Phosphatidate cytidylyltransferase (CDS1, P38221); Mitochondrial distribution and morphology protein 35 (MDM35, O60200); Maintenance of mitochondrial morphology protein 1 (MMM1, P41800); Mitochondrial distribution and morphology protein 10 (MDM10, P18409); Mitochondrial distribution and morphology protein 12 (MDM12, Q92328); Cardiolipin synthase (CMP-forming) (CRD1, Q07560); lipase Cldp1 (CENPK1137D_3078, N1P9W4); transacylase Taz1p (CENPK1137D_1833, N1NWI7)

Metabolites
(2E)-Hexadecenoyl-CoA; 1-MLCL(0:0/16:0/16:0/16:0); 1-palmitoylglycerol 3-phosphate; 2-MLCL(16:0/16:0/16:0/0:0); CDP-DG(14:0/15:1(9Z)); CDP-DG(18:0/23:1(11Z)); CL(14:0/15:1(9Z)/18:0/23:1(11Z)); Coenzyme A; Cytidine monophosphate; Cytidine triphosphate; Glycerol 3-phosphate; Glycerone phosphate; Hydrogen Ion; NADP; NADPH; PA(14:0/15:1(9Z)); PG(16:0/16:0); PGP(16:0/16:0); Palmityl-CoA; Phosphate; Pyrophosphate; Water

References
PMID 8196651, PMID 7961476, PMID 15210723, PMID 7476212, PMID 8789261, PMID 9169874, PMID 11544256, PMID 8196765, PMID 24374639, PMID 7608137, PMID 1332308, PMID 8972579, PMID 8203164

Pathway: Cardiolipin Biosynthesis CL(14:0/15:1(9Z)/18:0/23:1(11Z)) (SMP0008076, PW008934)